487215.4 (emmamglass/PATHGENN): One carbon pool by folate
Organism: Streptococcus pyogenes Alab49
14 reactions and 11 genes.
The model file names no subsystems; reactions are grouped by the subsystem or pathway that their identifiers have in BiGG, VMH, KEGG or MetaCyc, so a group may be only a fragment of its pathway.
The model names genes by KEGG entries, such as rum:CK1_06990. These are probably homologs, not this organism's own genes.

1. 5-Formyltetrahydrofolate Cyclo-Ligase, EC 6.3.3.2
   5-Formyltetrahydrofolate + ATP => ADP + Phosphate + 5-10-Methenyltetrahydrofolate  (cytosol)
   Genes: rum:CK1_06990

2. Methenyltetrahydrofolate Cyclohydrolase, EC 3.5.4.9
   H+ + 10-Formyltetrahydrofolate <=> 5-10-Methenyltetrahydrofolate + H2O  (cytosol)
   Genes: spg:SpyM3_1157

3. Methylenetetrahydrofolate Dehydrogenase (Nadp+), EC 1.5.1.5
   NADPH + 5-10-Methenyltetrahydrofolate <=> 5-10-Methylenetetrahydrofolate + NADP  (cytosol)
   Genes: spg:SpyM3_1157

4. N2-Formyl-N1-(5-phospho-D-ribosyl)glycinamide formyltransferase, EC 2.1.2.2
   N-Formyl-GAR + 2 H+ + Tetrahydrofolate <=> GAR + H2O + 5-10-Methenyltetrahydrofolate  (cytosol)
   Genes: spm:spyM18_0029

5. 5-Formiminotetrahydrofolate ammonia-lyase (cyclizing), EC 4.3.1.4
   5-Formiminotetrahydrofolate + 2 H+ <=> NH3 + 5-10-Methenyltetrahydrofolate  (cytosol)
   Genes: acf:AciM339_1462

6. 5-Formyltetrahydrofolate:L-glutamate N-formiminotransferase, EC 2.1.2.5
   L-Glutamate + 5-Formyltetrahydrofolate => N-Formyl-L-glutamate + H+ + Tetrahydrofolate  (cytosol)
   Genes: acf:AciM339_1462 or stz:SPYALAB49_001753

7. Formate--Tetrahydrofolate Ligase, EC 6.3.4.3
   Formate + Tetrahydrofolate + ATP <=> 10-Formyltetrahydrofolate + ADP + Phosphate  (cytosol)
   Genes: stz:SPYALAB49_000918 or stz:SPYALAB49_001755

8. 10-Formyltetrahydrofolate:L-methionyl-tRNA N-formyltransferase, EC 2.1.2.9
   L-Methionyl-tRNA + 10-Formyltetrahydrofolate <=> N-Formylmethionyl-tRNA + H+ + Tetrahydrofolate  (cytosol)
   Genes: esi:Exig_1926 or eat:EAT1b_2867 or spy:SPy_1628

9. 5,6,7,8-Tetrahydrofolate:Nadp+ Oxidoreductase, EC 1.5.1.3
   Folate + 2 NADPH + 2 H+ <=> 2 NADP + Tetrahydrofolate  (cytosol)
   Genes: stz:SPYALAB49_000715

10. 5,6,7,8-tetrahydrofolate:NADP+ oxidoreductase, EC 1.5.1.3
   NADP + Tetrahydrofolate <=> NADPH + H+ + Dihydrofolate  (cytosol)
   Genes: stz:SPYALAB49_000715

11. Dihydrofolate:NAD+ oxidoreductase, EC 1.5.1.3
   NAD + Dihydrofolate <=> NADH + H+ + Folate  (cytosol)
   Genes: stz:SPYALAB49_000715

12. 5,6,7,8-Tetrahydrofolate:NAD+ oxidoreductase, EC 1.5.1.3
   2 NAD + Tetrahydrofolate <=> 2 NADH + 2 H+ + Folate  (cytosol)
   Genes: stz:SPYALAB49_000715

13. Dihydrofolate:NADP+ oxidoreductase, EC 1.5.1.3
   NADP + Dihydrofolate <=> NADPH + H+ + Folate  (cytosol)
   Genes: stz:SPYALAB49_000715

14. 5,6,7,8-Tetrahydrofolate:NAD+ oxidoreductase, EC 1.5.1.3
   NADH + H+ + Dihydrofolate <=> NAD + Tetrahydrofolate  (cytosol)
   Genes: stz:SPYALAB49_000715

Genes: stz:SPYALAB49_000918, stz:SPYALAB49_001755, spg:SpyM3_1157, rum:CK1_06990, spm:spyM18_0029, acf:AciM339_1462, stz:SPYALAB49_001753, esi:Exig_1926, eat:EAT1b_2867, spy:SPy_1628, stz:SPYALAB49_000715